One subsystem of damyloliticus (SophiaSantos/DesignOptimizationMicrobialCommunities), a genome-scale metabolic model of an organism or community that the file does not name: 4 reactions.
The model file names no subsystems; reactions are grouped by the subsystem or pathway that their identifiers have in BiGG, VMH, KEGG or MetaCyc, so a group may be only a fragment of its pathway.

1. CO + H2O + 2 Oxidized ferredoxin => CO2 + 2 Reduced ferredoxin + 2 H+
   CO + 2 Oxidized ferredoxin + H2O -> CO2 + 2 Reduced ferredoxin + 2 H+  (cytoplasmic)

2. D-Fructose 1,6-bisphosphate <=> Glycerone phosphate + D-Glyceraldehyde 3-phosphate
   D-Fructose 1,6-bisphosphate <-> D-Glyceraldehyde 3-phosphate + Glycerone phosphate  (cytoplasmic)

3. D-arabino-Hex-3-ulose 6-phosphate <=> D-Fructose 6-phosphate
   D-arabino-Hex-3-ulose 6-phosphate <-> D-Fructose 6-phosphate  (cytoplasmic)

4. D-Fructose 1,6-bisphosphate + H2O <=> D-Fructose 6-phosphate + Orthophosphate
   D-Fructose 1,6-bisphosphate + H2O <-> Orthophosphate + D-Fructose 6-phosphate  (cytoplasmic)

Subsystem: Methane metabolism